Model Exported from COBRA Toolbox (hongzhonglu/yeast_GEM_multi_omics_analysis): SLIME reaction (part 1 of 2)
Organism: Saccharomyces cerevisiae S288C
188 reactions.

reaction | equation | compartment | EC | gene rule | PMID
r_1449: inositol-P-ceramide B' (C24) [Golgi] SLIME rxn | inositol-P-ceramide B' (C24) => 0.910264 inositol-P-ceramide backbone + 0.284483 C18:0 chain + 0.368644 C24:0 chain | cytoplasm | - | - | -
r_4065: lipid chain pseudoreaction | 0.00808584 C16:0 chain + 0.0237302 C16:1 chain + 0.00226632 C18:0 chain + 0.00870664 C18:1 chain => lipid chain | cytoplasm | - | - | -
r_1450: inositol-P-ceramide B' (C26) [Golgi] SLIME rxn | inositol-P-ceramide B' (C26) => 0.938317 inositol-P-ceramide backbone + 0.284483 C18:0 chain + 0.396698 C26:0 chain | cytoplasm | - | - | -
r_1451: inositol-P-ceramide C (C24) [Golgi] SLIME rxn | inositol-P-ceramide C (C24) => 0.926263 inositol-P-ceramide backbone + 0.284483 C18:0 chain + 0.368644 C24:0 chain | cytoplasm | - | - | -
r_1452: inositol-P-ceramide C (C26) [Golgi] SLIME rxn | inositol-P-ceramide C (C26) => 0.954317 inositol-P-ceramide backbone + 0.284483 C18:0 chain + 0.396698 C26:0 chain | cytoplasm | - | - | -
r_1453: inositol-P-ceramide A (C24) [Golgi] SLIME rxn | inositol-P-ceramide A (C24) => 0.894264 inositol-P-ceramide backbone + 0.284483 C18:0 chain + 0.368644 C24:0 chain | cytoplasm | - | - | -
r_1454: inositol-P-ceramide A (C26) [Golgi] SLIME rxn | inositol-P-ceramide A (C26) => 0.922318 inositol-P-ceramide backbone + 0.284483 C18:0 chain + 0.396698 C26:0 chain | cytoplasm | - | - | -
r_1455: inositol-P-ceramide B (C24) [Golgi] SLIME rxn | inositol-P-ceramide B (C24) => 0.910264 inositol-P-ceramide backbone + 0.284483 C18:0 chain + 0.368644 C24:0 chain | cytoplasm | - | - | -
r_1456: inositol-P-ceramide B (C26) [Golgi] SLIME rxn | inositol-P-ceramide B (C26) => 0.938317 inositol-P-ceramide backbone + 0.284483 C18:0 chain + 0.396698 C26:0 chain | cytoplasm | - | - | -
r_1457: inositol-P-ceramide D (C24) [Golgi] SLIME rxn | inositol-P-ceramide D (C24) => 0.942262 inositol-P-ceramide backbone + 0.284483 C18:0 chain + 0.368644 C24:0 chain | cytoplasm | - | - | -
r_1458: inositol-P-ceramide D (C26) [Golgi] SLIME rxn | inositol-P-ceramide D (C26) => 0.970316 inositol-P-ceramide backbone + 0.284483 C18:0 chain + 0.396698 C26:0 chain | cytoplasm | - | - | -
r_1479: inositol phosphomannosylinositol phosphoceramide A (C24) [Golgi] SLIME rxn | inositol phosphomannosylinositol phosphoceramide A (C24) => 1.29853 inositol phosphomannosylinositol phosphoceramide backbone + 0.284483 C18:0 chain + 0.368644 C24:0 chain | cytoplasm | - | - | -
r_1480: inositol phosphomannosylinositol phosphoceramide A (C26) [Golgi] SLIME rxn | inositol phosphomannosylinositol phosphoceramide A (C26) => 1.32658 inositol phosphomannosylinositol phosphoceramide backbone + 0.284483 C18:0 chain + 0.396698 C26:0 chain | cytoplasm | - | - | -
r_1481: inositol phosphomannosylinositol phosphoceramide B' (C24) [Golgi] SLIME rxn | inositol phosphomannosylinositol phosphoceramide B' (C24) => 1.31453 inositol phosphomannosylinositol phosphoceramide backbone + 0.284483 C18:0 chain + 0.368644 C24:0 chain | cytoplasm | - | - | -
r_1482: inositol phosphomannosylinositol phosphoceramide B' (C26) [Golgi] SLIME rxn | inositol phosphomannosylinositol phosphoceramide B' (C26) => 1.34258 inositol phosphomannosylinositol phosphoceramide backbone + 0.284483 C18:0 chain + 0.396698 C26:0 chain | cytoplasm | - | - | -
r_1483: inositol phosphomannosylinositol phosphoceramide B (C24) [Golgi] SLIME rxn | inositol phosphomannosylinositol phosphoceramide B (C24) => 1.31453 inositol phosphomannosylinositol phosphoceramide backbone + 0.284483 C18:0 chain + 0.368644 C24:0 chain | cytoplasm | - | - | -
r_1484: inositol phosphomannosylinositol phosphoceramide B (C26) [Golgi] SLIME rxn | inositol phosphomannosylinositol phosphoceramide B (C26) => 1.34258 inositol phosphomannosylinositol phosphoceramide backbone + 0.284483 C18:0 chain + 0.396698 C26:0 chain | cytoplasm | - | - | -
r_1485: inositol phosphomannosylinositol phosphoceramide C (C24) [Golgi] SLIME rxn | inositol phosphomannosylinositol phosphoceramide C (C24) => 1.33053 inositol phosphomannosylinositol phosphoceramide backbone + 0.284483 C18:0 chain + 0.368644 C24:0 chain | cytoplasm | - | - | -
r_1486: inositol phosphomannosylinositol phosphoceramide C (C26) [Golgi] SLIME rxn | inositol phosphomannosylinositol phosphoceramide C (C26) => 1.35858 inositol phosphomannosylinositol phosphoceramide backbone + 0.284483 C18:0 chain + 0.396698 C26:0 chain | cytoplasm | - | - | -
r_1487: inositol phosphomannosylinositol phosphoceramide D (C24) [Golgi] SLIME rxn | inositol phosphomannosylinositol phosphoceramide D (C24) => 1.34653 inositol phosphomannosylinositol phosphoceramide backbone + 0.284483 C18:0 chain + 0.368644 C24:0 chain | cytoplasm | - | - | -
r_1488: inositol phosphomannosylinositol phosphoceramide D (C26) [Golgi] SLIME rxn | inositol phosphomannosylinositol phosphoceramide D (C26) => 1.37458 inositol phosphomannosylinositol phosphoceramide backbone + 0.284483 C18:0 chain + 0.396698 C26:0 chain | cytoplasm | - | - | -
r_1509: mannosylinositol phosphorylceramide B' (C24) [Golgi] SLIME rxn | mannosylinositol phosphorylceramide B' (C24) => 1.07241 mannosylinositol phosphorylceramide backbone + 0.284483 C18:0 chain + 0.368644 C24:0 chain | cytoplasm | - | - | -
r_1510: mannosylinositol phosphorylceramide B' (C26) [Golgi] SLIME rxn | mannosylinositol phosphorylceramide B' (C26) => 1.10046 mannosylinositol phosphorylceramide backbone + 0.284483 C18:0 chain + 0.396698 C26:0 chain | cytoplasm | - | - | -
r_1511: mannosylinositol phosphorylceramide C (C24) [Golgi] SLIME rxn | mannosylinositol phosphorylceramide C (C24) => 1.08841 mannosylinositol phosphorylceramide backbone + 0.284483 C18:0 chain + 0.368644 C24:0 chain | cytoplasm | - | - | -
r_1512: mannosylinositol phosphorylceramide C (C26) [Golgi] SLIME rxn | mannosylinositol phosphorylceramide C (C26) => 1.11646 mannosylinositol phosphorylceramide backbone + 0.284483 C18:0 chain + 0.396698 C26:0 chain | cytoplasm | - | - | -
r_1513: mannosylinositol phosphorylceramide A (C24) [Golgi] SLIME rxn | mannosylinositol phosphorylceramide A (C24) => 1.05641 mannosylinositol phosphorylceramide backbone + 0.284483 C18:0 chain + 0.368644 C24:0 chain | cytoplasm | - | - | -
r_1514: mannosylinositol phosphorylceramide A (C26) [Golgi] SLIME rxn | mannosylinositol phosphorylceramide A (C26) => 1.08446 mannosylinositol phosphorylceramide backbone + 0.284483 C18:0 chain + 0.396698 C26:0 chain | cytoplasm | - | - | -
r_1515: mannosylinositol phosphorylceramide B (C24) [Golgi] SLIME rxn | mannosylinositol phosphorylceramide B (C24) => 1.07241 mannosylinositol phosphorylceramide backbone + 0.284483 C18:0 chain + 0.368644 C24:0 chain | cytoplasm | - | - | -
r_1516: mannosylinositol phosphorylceramide B (C26) [Golgi] SLIME rxn | mannosylinositol phosphorylceramide B (C26) => 1.10046 mannosylinositol phosphorylceramide backbone + 0.284483 C18:0 chain + 0.396698 C26:0 chain | cytoplasm | - | - | -
r_1517: mannosylinositol phosphorylceramide D (C24) [Golgi] SLIME rxn | mannosylinositol phosphorylceramide D (C24) => 1.1044 mannosylinositol phosphorylceramide backbone + 0.284483 C18:0 chain + 0.368644 C24:0 chain | cytoplasm | - | - | -
r_1518: mannosylinositol phosphorylceramide D (C26) [Golgi] SLIME rxn | mannosylinositol phosphorylceramide D (C26) => 1.13246 mannosylinositol phosphorylceramide backbone + 0.284483 C18:0 chain + 0.396698 C26:0 chain | cytoplasm | - | - | -
r_3963: 1-phosphatidyl-1D-myo-inositol (1-16:0, 2-16:1) [cytoplasm] SLIME rxn | 1-phosphatidyl-1D-myo-inositol (1-16:0, 2-16:1) => 0.809028 1-phosphatidyl-1D-myo-inositol backbone + 0.256429 C16:0 chain + 0.254413 C16:1 chain | cytoplasm | - | - | -
r_4063: lipid backbone pseudoreaction | 0.0069103 1-phosphatidyl-1D-myo-inositol backbone + 0.0265829 ergosterol + 0.0068058 ergosterol ester backbone + 0.0014801 fatty acid backbone + 0.0059508 phosphatidyl-L-serine backbone + 0.025783 phosphatidylcholine backbone + 0.0069293 phosphatidylethanolamine backbone + 0.0068571 triglyceride backbone => lipid backbone | cytoplasm | - | - | -
r_3964: 1-phosphatidyl-1D-myo-inositol (1-16:1, 2-16:1) [cytoplasm] SLIME rxn | 1-phosphatidyl-1D-myo-inositol (1-16:1, 2-16:1) => 0.807012 1-phosphatidyl-1D-myo-inositol backbone + 0.508826 C16:1 chain | cytoplasm | - | - | -
r_3965: 1-phosphatidyl-1D-myo-inositol (1-18:0, 2-16:1) [cytoplasm] SLIME rxn | 1-phosphatidyl-1D-myo-inositol (1-18:0, 2-16:1) => 0.837082 1-phosphatidyl-1D-myo-inositol backbone + 0.254413 C16:1 chain + 0.284483 C18:0 chain | cytoplasm | - | - | -
r_3966: 1-phosphatidyl-1D-myo-inositol (1-18:1, 2-16:1) [cytoplasm] SLIME rxn | 1-phosphatidyl-1D-myo-inositol (1-18:1, 2-16:1) => 0.835066 1-phosphatidyl-1D-myo-inositol backbone + 0.254413 C16:1 chain + 0.282467 C18:1 chain | cytoplasm | - | - | -
r_3967: 1-phosphatidyl-1D-myo-inositol (1-16:0, 2-18:1) [cytoplasm] SLIME rxn | 1-phosphatidyl-1D-myo-inositol (1-16:0, 2-18:1) => 0.837082 1-phosphatidyl-1D-myo-inositol backbone + 0.256429 C16:0 chain + 0.282467 C18:1 chain | cytoplasm | - | - | -
r_3968: 1-phosphatidyl-1D-myo-inositol (1-16:1, 2-18:1) [cytoplasm] SLIME rxn | 1-phosphatidyl-1D-myo-inositol (1-16:1, 2-18:1) => 0.835066 1-phosphatidyl-1D-myo-inositol backbone + 0.254413 C16:1 chain + 0.282467 C18:1 chain | cytoplasm | - | - | -
r_3969: 1-phosphatidyl-1D-myo-inositol (1-18:0, 2-18:1) [cytoplasm] SLIME rxn | 1-phosphatidyl-1D-myo-inositol (1-18:0, 2-18:1) => 0.865136 1-phosphatidyl-1D-myo-inositol backbone + 0.284483 C18:0 chain + 0.282467 C18:1 chain | cytoplasm | - | - | -
r_3970: 1-phosphatidyl-1D-myo-inositol (1-18:1, 2-18:1) [cytoplasm] SLIME rxn | 1-phosphatidyl-1D-myo-inositol (1-18:1, 2-18:1) => 0.86312 1-phosphatidyl-1D-myo-inositol backbone + 0.564934 C18:1 chain | cytoplasm | - | - | -
r_3971: ergosteryl palmitoleate [endoplasmic reticulum membrane] SLIME rxn | ergosteryl palmitoleate => 0.633054 ergosterol ester backbone + 0.254413 C16:1 chain | cytoplasm | - | - | -
r_3972: ergosteryl oleate [endoplasmic reticulum membrane] SLIME rxn | ergosteryl oleate => 0.661108 ergosterol ester backbone + 0.282467 C18:1 chain | cytoplasm | - | - | -
r_3975: palmitate [cytoplasm] SLIME rxn | palmitate => 0.255421 fatty acid backbone + 0.256429 C16:0 chain | cytoplasm | - | - | -
r_3976: palmitoleate [cytoplasm] SLIME rxn | palmitoleate => 0.253405 fatty acid backbone + 0.254413 C16:1 chain | cytoplasm | - | - | -
r_3977: stearate [cytoplasm] SLIME rxn | stearate => 0.283475 fatty acid backbone + 0.284483 C18:0 chain | cytoplasm | - | - | -
r_3978: oleate [cytoplasm] SLIME rxn | oleate => 0.281459 fatty acid backbone + 0.282467 C18:1 chain | cytoplasm | - | - | -
r_3979: phosphatidyl-L-serine (1-16:0, 2-16:1) [endoplasmic reticulum membrane] SLIME rxn | phosphatidyl-L-serine (1-16:0, 2-16:1) => 0.733964 phosphatidyl-L-serine backbone + 0.256429 C16:0 chain + 0.254413 C16:1 chain | cytoplasm | - | - | -
r_3980: phosphatidyl-L-serine (1-16:1, 2-16:1) [endoplasmic reticulum membrane] SLIME rxn | phosphatidyl-L-serine (1-16:1, 2-16:1) => 0.731948 phosphatidyl-L-serine backbone + 0.508826 C16:1 chain | cytoplasm | - | - | -
r_3981: phosphatidyl-L-serine (1-18:0, 2-16:1) [endoplasmic reticulum membrane] SLIME rxn | phosphatidyl-L-serine (1-18:0, 2-16:1) => 0.762018 phosphatidyl-L-serine backbone + 0.254413 C16:1 chain + 0.284483 C18:0 chain | cytoplasm | - | - | -
r_3982: phosphatidyl-L-serine (1-18:1, 2-16:1) [endoplasmic reticulum membrane] SLIME rxn | phosphatidyl-L-serine (1-18:1, 2-16:1) => 0.760002 phosphatidyl-L-serine backbone + 0.254413 C16:1 chain + 0.282467 C18:1 chain | cytoplasm | - | - | -
r_3983: phosphatidyl-L-serine (1-16:0, 2-18:1) [endoplasmic reticulum membrane] SLIME rxn | phosphatidyl-L-serine (1-16:0, 2-18:1) => 0.762018 phosphatidyl-L-serine backbone + 0.256429 C16:0 chain + 0.282467 C18:1 chain | cytoplasm | - | - | -
r_3984: phosphatidyl-L-serine (1-16:1, 2-18:1) [endoplasmic reticulum membrane] SLIME rxn | phosphatidyl-L-serine (1-16:1, 2-18:1) => 0.760002 phosphatidyl-L-serine backbone + 0.254413 C16:1 chain + 0.282467 C18:1 chain | cytoplasm | - | - | -
r_3985: phosphatidyl-L-serine (1-18:0, 2-18:1) [endoplasmic reticulum membrane] SLIME rxn | phosphatidyl-L-serine (1-18:0, 2-18:1) => 0.790072 phosphatidyl-L-serine backbone + 0.284483 C18:0 chain + 0.282467 C18:1 chain | cytoplasm | - | - | -
r_3986: phosphatidyl-L-serine (1-18:1, 2-18:1) [endoplasmic reticulum membrane] SLIME rxn | phosphatidyl-L-serine (1-18:1, 2-18:1) => 0.788056 phosphatidyl-L-serine backbone + 0.564934 C18:1 chain | cytoplasm | - | - | -
r_3988: phosphatidylcholine (1-16:0, 2-16:1) [endoplasmic reticulum membrane] SLIME rxn | phosphatidylcholine (1-16:0, 2-16:1) => 0.732035 phosphatidylcholine backbone + 0.256429 C16:0 chain + 0.254413 C16:1 chain | cytoplasm | - | - | -
r_3989: phosphatidylcholine (1-16:1, 2-16:1) [endoplasmic reticulum membrane] SLIME rxn | phosphatidylcholine (1-16:1, 2-16:1) => 0.730019 phosphatidylcholine backbone + 0.508826 C16:1 chain | cytoplasm | - | - | -
r_3990: phosphatidylcholine (1-18:0, 2-16:1) [endoplasmic reticulum membrane] SLIME rxn | phosphatidylcholine (1-18:0, 2-16:1) => 0.744089 phosphatidylcholine backbone + 0.254413 C16:1 chain + 0.284483 C18:0 chain | cytoplasm | - | - | -
r_3991: phosphatidylcholine (1-18:1, 2-16:1) [endoplasmic reticulum membrane] SLIME rxn | phosphatidylcholine (1-18:1, 2-16:1) => 0.742074 phosphatidylcholine backbone + 0.254413 C16:1 chain + 0.282467 C18:1 chain | cytoplasm | - | - | -
r_3992: phosphatidylcholine (1-16:0, 2-18:1) [endoplasmic reticulum membrane] SLIME rxn | phosphatidylcholine (1-16:0, 2-18:1) => 0.760089 phosphatidylcholine backbone + 0.256429 C16:0 chain + 0.282467 C18:1 chain | cytoplasm | - | - | -
r_3993: phosphatidylcholine (1-16:1, 2-18:1) [endoplasmic reticulum membrane] SLIME rxn | phosphatidylcholine (1-16:1, 2-18:1) => 0.758073 phosphatidylcholine backbone + 0.254413 C16:1 chain + 0.282467 C18:1 chain | cytoplasm | - | - | -
r_3994: phosphatidylcholine (1-18:0, 2-18:1) [endoplasmic reticulum membrane] SLIME rxn | phosphatidylcholine (1-18:0, 2-18:1) => 0.772143 phosphatidylcholine backbone + 0.284483 C18:0 chain + 0.282467 C18:1 chain | cytoplasm | - | - | -
r_3995: phosphatidylcholine (1-18:1, 2-18:1) [endoplasmic reticulum membrane] SLIME rxn | phosphatidylcholine (1-18:1, 2-18:1) => 0.770127 phosphatidylcholine backbone + 0.564934 C18:1 chain | cytoplasm | - | - | -
r_3997: phosphatidylethanolamine (1-16:0, 2-16:1) [endoplasmic reticulum membrane] SLIME rxn | phosphatidylethanolamine (1-16:0, 2-16:1) => 0.689954 phosphatidylethanolamine backbone + 0.256429 C16:0 chain + 0.254413 C16:1 chain | cytoplasm | - | - | -
r_3998: phosphatidylethanolamine (1-16:1, 2-16:1) [endoplasmic reticulum membrane] SLIME rxn | phosphatidylethanolamine (1-16:1, 2-16:1) => 0.687939 phosphatidylethanolamine backbone + 0.508826 C16:1 chain | cytoplasm | - | - | -
r_3999: phosphatidylethanolamine (1-18:0, 2-16:1) [endoplasmic reticulum membrane] SLIME rxn | phosphatidylethanolamine (1-18:0, 2-16:1) => 0.718008 phosphatidylethanolamine backbone + 0.254413 C16:1 chain + 0.284483 C18:0 chain | cytoplasm | - | - | -
r_4000: phosphatidylethanolamine (1-18:1, 2-16:1) [endoplasmic reticulum membrane] SLIME rxn | phosphatidylethanolamine (1-18:1, 2-16:1) => 0.715992 phosphatidylethanolamine backbone + 0.254413 C16:1 chain + 0.282467 C18:1 chain | cytoplasm | - | - | -
r_4001: phosphatidylethanolamine (1-16:0, 2-18:1) [endoplasmic reticulum membrane] SLIME rxn | phosphatidylethanolamine (1-16:0, 2-18:1) => 0.718008 phosphatidylethanolamine backbone + 0.256429 C16:0 chain + 0.282467 C18:1 chain | cytoplasm | - | - | -
r_4002: phosphatidylethanolamine (1-16:1, 2-18:1) [endoplasmic reticulum membrane] SLIME rxn | phosphatidylethanolamine (1-16:1, 2-18:1) => 0.715992 phosphatidylethanolamine backbone + 0.254413 C16:1 chain + 0.282467 C18:1 chain | cytoplasm | - | - | -
r_4003: phosphatidylethanolamine (1-18:0, 2-18:1) [endoplasmic reticulum membrane] SLIME rxn | phosphatidylethanolamine (1-18:0, 2-18:1) => 0.746062 phosphatidylethanolamine backbone + 0.284483 C18:0 chain + 0.282467 C18:1 chain | cytoplasm | - | - | -
r_4004: phosphatidylethanolamine (1-18:1, 2-18:1) [endoplasmic reticulum membrane] SLIME rxn | phosphatidylethanolamine (1-18:1, 2-18:1) => 0.744046 phosphatidylethanolamine backbone + 0.564934 C18:1 chain | cytoplasm | - | - | -
r_4006: triglyceride (1-16:0, 2-16:1, 3-16:0) [endoplasmic reticulum membrane] SLIME rxn | triglyceride (1-16:0, 2-16:1, 3-16:0) => 0.80532 triglyceride backbone + 0.512858 C16:0 chain + 0.254413 C16:1 chain | cytoplasm | - | - | -
r_4007: triglyceride (1-16:0, 2-18:1, 3-16:0) [endoplasmic reticulum membrane] SLIME rxn | triglyceride (1-16:0, 2-18:1, 3-16:0) => 0.833373 triglyceride backbone + 0.512858 C16:0 chain + 0.282467 C18:1 chain | cytoplasm | - | - | -
r_4008: triglyceride (1-16:1, 2-16:1, 3-16:0) [endoplasmic reticulum membrane] SLIME rxn | triglyceride (1-16:1, 2-16:1, 3-16:0) => 0.803304 triglyceride backbone + 0.256429 C16:0 chain + 0.508826 C16:1 chain | cytoplasm | - | - | -
r_4009: triglyceride (1-16:1, 2-18:1, 3-16:0) [endoplasmic reticulum membrane] SLIME rxn | triglyceride (1-16:1, 2-18:1, 3-16:0) => 0.831358 triglyceride backbone + 0.256429 C16:0 chain + 0.254413 C16:1 chain + 0.282467 C18:1 chain | cytoplasm | - | - | -
r_4010: triglyceride (1-18:0, 2-16:1, 3-16:0) [endoplasmic reticulum membrane] SLIME rxn | triglyceride (1-18:0, 2-16:1, 3-16:0) => 0.833373 triglyceride backbone + 0.256429 C16:0 chain + 0.254413 C16:1 chain + 0.284483 C18:0 chain | cytoplasm | - | - | -
r_4011: triglyceride (1-18:0, 2-18:1, 3-16:0) [endoplasmic reticulum membrane] SLIME rxn | triglyceride (1-18:0, 2-18:1, 3-16:0) => 0.861427 triglyceride backbone + 0.256429 C16:0 chain + 0.284483 C18:0 chain + 0.282467 C18:1 chain | cytoplasm | - | - | -
r_4012: triglyceride (1-18:1, 2-16:1, 3-16:0) [endoplasmic reticulum membrane] SLIME rxn | triglyceride (1-18:1, 2-16:1, 3-16:0) => 0.831358 triglyceride backbone + 0.256429 C16:0 chain + 0.254413 C16:1 chain + 0.282467 C18:1 chain | cytoplasm | - | - | -
r_4013: triglyceride (1-18:1, 2-18:1, 3-16:0) [endoplasmic reticulum membrane] SLIME rxn | triglyceride (1-18:1, 2-18:1, 3-16:0) => 0.859411 triglyceride backbone + 0.256429 C16:0 chain + 0.564934 C18:1 chain | cytoplasm | - | - | -
r_4014: triglyceride (1-16:0, 2-16:1, 3-16:1) [endoplasmic reticulum membrane] SLIME rxn | triglyceride (1-16:0, 2-16:1, 3-16:1) => 0.803304 triglyceride backbone + 0.256429 C16:0 chain + 0.508826 C16:1 chain | cytoplasm | - | - | -
r_4015: triglyceride (1-16:0, 2-18:1, 3-16:1) [endoplasmic reticulum membrane] SLIME rxn | triglyceride (1-16:0, 2-18:1, 3-16:1) => 0.831358 triglyceride backbone + 0.256429 C16:0 chain + 0.254413 C16:1 chain + 0.282467 C18:1 chain | cytoplasm | - | - | -
r_4016: triglyceride (1-16:1, 2-16:1, 3-16:1) [endoplasmic reticulum membrane] SLIME rxn | triglyceride (1-16:1, 2-16:1, 3-16:1) => 0.801288 triglyceride backbone + 0.763239 C16:1 chain | cytoplasm | - | - | -
r_4017: triglyceride (1-16:1, 2-18:1, 3-16:1) [endoplasmic reticulum membrane] SLIME rxn | triglyceride (1-16:1, 2-18:1, 3-16:1) => 0.829342 triglyceride backbone + 0.508826 C16:1 chain + 0.282467 C18:1 chain | cytoplasm | - | - | -
r_4018: triglyceride (1-18:0, 2-16:1, 3-16:1) [endoplasmic reticulum membrane] SLIME rxn | triglyceride (1-18:0, 2-16:1, 3-16:1) => 0.831358 triglyceride backbone + 0.508826 C16:1 chain + 0.284483 C18:0 chain | cytoplasm | - | - | -
r_4019: triglyceride (1-18:0, 2-18:1, 3-16:1) [endoplasmic reticulum membrane] SLIME rxn | triglyceride (1-18:0, 2-18:1, 3-16:1) => 0.859411 triglyceride backbone + 0.254413 C16:1 chain + 0.284483 C18:0 chain + 0.282467 C18:1 chain | cytoplasm | - | - | -
r_4020: triglyceride (1-18:1, 2-16:1, 3-16:1) [endoplasmic reticulum membrane] SLIME rxn | triglyceride (1-18:1, 2-16:1, 3-16:1) => 0.829342 triglyceride backbone + 0.508826 C16:1 chain + 0.282467 C18:1 chain | cytoplasm | - | - | -
r_4021: triglyceride (1-18:1, 2-18:1, 3-16:1) [endoplasmic reticulum membrane] SLIME rxn | triglyceride (1-18:1, 2-18:1, 3-16:1) => 0.857395 triglyceride backbone + 0.254413 C16:1 chain + 0.564934 C18:1 chain | cytoplasm | - | - | -
r_4022: triglyceride (1-16:0, 2-16:1, 3-18:0) [endoplasmic reticulum membrane] SLIME rxn | triglyceride (1-16:0, 2-16:1, 3-18:0) => 0.833373 triglyceride backbone + 0.256429 C16:0 chain + 0.254413 C16:1 chain + 0.284483 C18:0 chain | cytoplasm | - | - | -
r_4023: triglyceride (1-16:0, 2-18:1, 3-18:0) [endoplasmic reticulum membrane] SLIME rxn | triglyceride (1-16:0, 2-18:1, 3-18:0) => 0.861427 triglyceride backbone + 0.256429 C16:0 chain + 0.284483 C18:0 chain + 0.282467 C18:1 chain | cytoplasm | - | - | -
r_4024: triglyceride (1-16:1, 2-16:1, 3-18:0) [endoplasmic reticulum membrane] SLIME rxn | triglyceride (1-16:1, 2-16:1, 3-18:0) => 0.831358 triglyceride backbone + 0.508826 C16:1 chain + 0.284483 C18:0 chain | cytoplasm | - | - | -
r_4025: triglyceride (1-16:1, 2-18:1, 3-18:0) [endoplasmic reticulum membrane] SLIME rxn | triglyceride (1-16:1, 2-18:1, 3-18:0) => 0.859411 triglyceride backbone + 0.254413 C16:1 chain + 0.284483 C18:0 chain + 0.282467 C18:1 chain | cytoplasm | - | - | -
r_4026: triglyceride (1-18:0, 2-16:1, 3-18:0) [endoplasmic reticulum membrane] SLIME rxn | triglyceride (1-18:0, 2-16:1, 3-18:0) => 0.861427 triglyceride backbone + 0.254413 C16:1 chain + 0.568965 C18:0 chain | cytoplasm | - | - | -
r_4027: triglyceride (1-18:0, 2-18:1, 3-18:0) [endoplasmic reticulum membrane] SLIME rxn | triglyceride (1-18:0, 2-18:1, 3-18:0) => 0.889481 triglyceride backbone + 0.568965 C18:0 chain + 0.282467 C18:1 chain | cytoplasm | - | - | -
r_4028: triglyceride (1-18:1, 2-16:1, 3-18:0) [endoplasmic reticulum membrane] SLIME rxn | triglyceride (1-18:1, 2-16:1, 3-18:0) => 0.859411 triglyceride backbone + 0.254413 C16:1 chain + 0.284483 C18:0 chain + 0.282467 C18:1 chain | cytoplasm | - | - | -